170187.11 (emmamglass/PATHGENN): Galactose metabolism
Organism: Streptococcus pneumoniae TIGR4
27 reactions and 45 genes.
The model file names no subsystems; reactions are grouped by the subsystem or pathway that their identifiers have in BiGG, VMH, KEGG or MetaCyc, so a group may be only a fragment of its pathway.
The model names genes by KEGG entries, such as spn:SP_0648. These are probably homologs, not this organism's own genes.

1. Lactose galactohydrolase, EC 3.2.1.108
   beta-Lactose + H2O ⇌ beta D-Galactose + ALPHA-D-GLUCOSE  (cytosol)
   Genes: spn:SP_0648 or alus:STSP2_02529 or lgo:JCM16774_1905 or stv:V470_03170

2. Melibiose Galactohydrolase, EC 3.2.1.22
   Melibiose + H2O ⇌ alpha-D-Galactose + ALPHA-D-GLUCOSE  (cytosol)
   Genes: spn:SP_1898

3. R06070, EC 3.2.1.-, 3.2.1.22
   Melitose + H2O ⇌ Sucrose + alpha-D-Galactose  (cytosol)
   Genes: spn:SP_1898

4. Sucrose Alpha-Glucohydrolase, EC 3.2.1.10, 3.2.1.20, 3.2.1.26
   H2O + Sucrose ⇌ D-Fructose + ALPHA-D-GLUCOSE  (cytosol)
   Genes: tur:AT726_07565 or spn:SP_1724 or spn:SP_1795 or pbp:STSP1_01651 or laci:CW733_16145

5. Stachyose Fructohydrolase, EC 3.2.1.26
   H2O + Stachyose ⇌ D-Fructose + Manninotriose  (cytosol)
   Genes: spn:SP_1724 or spn:SP_1795

6. Raffinose Fructohydrolase, EC 3.2.1.26
   H2O + Melitose ⇌ D-Fructose + Melibiose  (cytosol)
   Genes: spn:SP_1724 or spn:SP_1795

7. Manninotriose Galactohydrolase, EC 3.2.1.22
   Manninotriose + H2O ⇌ Galactose + Melibiose  (cytosol)
   Genes: spn:SP_1898

8. Galactosylglycerol Galactohydrolase, EC 3.2.1.22
   Galactosylglycerol + H2O ⇌ Glycerol + Galactose  (cytosol)
   Genes: spn:SP_1898

9. Melibiitol Galactohydrolase, EC 3.2.1.22
   Melibiitol + H2O ⇌ Sorbitol + Galactose  (cytosol)
   Genes: spn:SP_1898

10. Epimelibiose Galactohydrolase, EC 3.2.1.22
   Epimelibiose + H2O ⇌ D-Mannose + Galactose  (cytosol)
   Genes: spn:SP_1898

11. 3-O-Alpha-D-Galactosyl-1D-Myo-Inositol Galactohydrolase, EC 3.2.1.22
   Galactinol + H2O ⇌ L-Inositol + Galactose  (cytosol)
   Genes: spn:SP_1898

12. Galactose Oxidase, EC 1.1.3.9
   H2O + O2 + Galactose → D-Galactonate + H2O2 + H+  (cytosol)
   Genes: pbh:AAW51_0804

13. ATP:D-galactose 1-phosphotransferase, EC 2.7.1.6
   ATP + Galactose ⇌ ADP + H+ + D-Galactose 1-phosphate  (cytosol)
   Genes: spn:SP_1853

14. UDPglucose:alpha-D-galactose-1-phosphate uridylyltransferase, EC 2.7.7.12
   D-Galactose 1-phosphate + UDP-glucose ⇌ UDP-galactose + Glucose-1-phosphate  (cytosol)
   Genes: spn:SP_1852 or efa:EF2782 or spn:SP_1829

15. 4-epimerase, EC 5.1.3.2
   UDP-glucose ⇌ UDP-galactose  (cytosol)
   Genes: smb:smi_0341 or spn:SP_1867 or spn:SP_1828 or spn:SP_1607

16. R03634, EC 3.2.1.22
   Stachyose + H2O ⇌ Melitose + alpha-D-Galactose  (cytosol)
   Genes: spn:SP_1898

17. Protein-N(pai)-phosphohistidine:sugar N(pai)-phosphotransferase, EC 2.7.1.69
   Dulcose + Protein N-pros-phosphohistidine ⇌ Galactitol 1-phosphate + Protein histidine  (cytosol)
   Genes: eav:EH197_02780 or laca:LAC1533_1953 or tep:TepRe1_0616 or ljo:LJ_0125

18. Protein-N(pai)-phosphohistidine:sugar N(pai)-phosphotransferase, EC 2.7.1.69
   beta-Lactose + Protein N-pros-phosphohistidine ⇌ Lactose-6-phosphate + Protein histidine  (cytosol)
   Genes: ecas:ECBG_02568 or sfq:C7J90_06165 or spn:SP_1186 or spn:SP_1185 or eat:EAT1b_1051 or slz:B5P37_02960 or spn:SP_0478 or eft:M395_00605 or spn:SP_0476 or sez:Sez_0459

19. Lactose 6-phosphate 6-phosphogalactohydrolase, EC 3.2.1.85
   Lactose-6-phosphate + H2O ⇌ 6-Phospho-D-galactose + beta-D-Glucose  (cytosol)
   Genes: spn:SP_1184 or spn:SP_0477

20. D-Galactose 6-phosphate ketol-isomerase, EC 5.3.1.26
   6-Phospho-D-galactose ⇌ D-Tagatose 6-phosphate  (cytosol)
   Genes: spn:SP_1193 or spn:SP_1192

21. ATP:D-tagatose-6-phosphate 1-phosphotransferase, EC 2.7.1.11, 2.7.1.144, 2.7.1.56
   D-Tagatose 6-phosphate + ATP ⇌ ADP + H+ + D-Tagatose 1,6-biphosphate  (cytosol)
   Genes: spn:SP_1191 or spn:SP_0896

22. D-Tagatose 1,6-Bisphosphate D-Glyceraldehyde-3-Phosphate-Lyase (Glycerone-Phosphate-Forming), EC 4.1.2.40
   D-Tagatose 1,6-biphosphate ⇌ Glycerone-phosphate + Glyceraldehyde3-phosphate  (cytosol)
   Genes: spn:SP_1190 or sus:Acid_1436

23. CTP:D-Tagatose 6-phosphate 1-phosphotransferase, EC 2.7.1.11
   CTP + D-Tagatose 6-phosphate ⇌ H+ + CDP + D-Tagatose 1,6-biphosphate  (cytosol)
   Genes: spn:SP_0896

24. ITP:D-Tagatose 6-phosphate 1-phosphotransferase, EC 2.7.1.11
   ITP + D-Tagatose 6-phosphate ⇌ H+ + IDP + D-Tagatose 1,6-biphosphate  (cytosol)
   Genes: spn:SP_0896

25. UTP:D-Tagatose 6-phosphate 1-phosphotransferase, EC 2.7.1.11
   UTP + D-Tagatose 6-phosphate ⇌ UDP + H+ + D-Tagatose 1,6-biphosphate  (cytosol)
   Genes: spn:SP_0896

26. Protein-N(pai)-phosphohistidine:N-Acetyl-D-galactosamine N(pai)-phosphotransferase, EC 2.7.1.69
   N-Acetyl-beta-D-galactosamine + Protein N-pros-phosphohistidine ⇌ N-Acetyl-D-galactosamine 6-phosphate + Protein histidine  (cytosol)
   Genes: spn:SP_0323 or spn:SP_0321 or spn:SP_0324 or spn:SP_0325

27. Protein-N(Pai)-Phosphohistidine:D-Galactosamine N(Pai)-Phosphotransferase, EC 2.7.1.69
   D-Chondrosamine + Protein N-pros-phosphohistidine ⇌ D-Galactosamine 6-phosphate + Protein histidine  (cytosol)
   Genes: spn:SP_0321

Genes: spn:SP_0648, alus:STSP2_02529, lgo:JCM16774_1905, stv:V470_03170, eav:EH197_02780, laca:LAC1533_1953, tep:TepRe1_0616, ljo:LJ_0125, spn:SP_1184, spn:SP_0477, ecas:ECBG_02568, sfq:C7J90_06165, spn:SP_1186, spn:SP_1185, eat:EAT1b_1051, slz:B5P37_02960, spn:SP_0478, eft:M395_00605, spn:SP_0476, sez:Sez_0459, spn:SP_1190, sus:Acid_1436, spn:SP_1898, spn:SP_1191, spn:SP_0896, spn:SP_0323, spn:SP_0321, spn:SP_0324, spn:SP_0325, smb:smi_0341, spn:SP_1867, spn:SP_1828, spn:SP_1607, spn:SP_1852, efa:EF2782, spn:SP_1829, pbh:AAW51_0804, spn:SP_1193, spn:SP_1192, tur:AT726_07565, spn:SP_1724, spn:SP_1795, pbp:STSP1_01651, laci:CW733_16145, spn:SP_1853